# Nicotine addiction - Canis lupus dingo (dingo)
KEGG pathway clud05033
Organism: Canis lupus dingo (dingo) (Eukaryotes > Animals > Mammals > Carnivora)
Projected from a reference pathway through KEGG orthologs, so not all of it need apply to this organism.
Class: Human Diseases > Substance dependence

[Interactions and regulation (reference wiring, genes placed by orthology)]
  Acetylcholine activates CHRNA6.
  Nicotine binds CHRNA6.
  4-Aminobutanoate activates GABRA1 group (GABRA1, GABRA6, GABRA4, GABRA2, GABRA5, GABRA3, GABRB1, GABRB3, GABRB2, GABRG2, GABRG1, GABRG3, GABRD, GABRE, GABRQ, GABRP, GABRR3, GABRR1, 112658606 [GABRR]).
  Acetylcholine activates CHRNA4/CHRNB2.
  Nicotine binds CHRNA4/CHRNB2.
  Acetylcholine activates CHRNA7.
  Nicotine activates CHRNA7.
  L-Glutamate activates GRIN1 group (GRIN1, GRIN2A, GRIN2B, GRIN2C, GRIN2D, GRIN3A, GRIN3B) and GRIA1 group (GRIA1, GRIA2, GRIA3, GRIA4).

[Genes]
  CACNA1A (112666862): voltage-dependent P/Q-type calcium channel subunit alpha-1A [K04344]
  CHRNA4 (112674261): neuronal acetylcholine receptor subunit alpha-4 isoform X1 [K04806]
  CHRNA6 (112657317): neuronal acetylcholine receptor subunit alpha-6 isoform X1 [K04808]
  CHRNA7 (112653340): neuronal acetylcholine receptor subunit alpha-7 isoform X4 [K04809]
  CHRNB2 (112648963): neuronal acetylcholine receptor subunit beta-2 isoform X1 [K04813]
  CACNA1B (112677513): voltage-dependent N-type calcium channel subunit alpha-1B isoform X4 [K04849]
  GABRA1 (112651496): gamma-aminobutyric acid receptor subunit alpha-1 [K05175]
  GABRA6 (112651790): gamma-aminobutyric acid receptor subunit alpha-6 isoform X1 [K05175]
  GABRA4 (112652116): gamma-aminobutyric acid receptor subunit alpha-4 isoform X1 [K05175]
  GABRA2 (112652192): gamma-aminobutyric acid receptor subunit alpha-2 isoform X1 [K05175]
  GABRA5 (112653634): LOW QUALITY PROTEIN: gamma-aminobutyric acid receptor subunit alpha-5 [K05175]
  GABRA3 (112668413): gamma-aminobutyric acid receptor subunit alpha-3 [K05175]
  GABRB1 (112652341): gamma-aminobutyric acid receptor subunit beta-1 isoform X1 [K05181]
  GABRB3 (112653342): gamma-aminobutyric acid receptor subunit beta-3 isoform X4 [K05181]
  GABRB2 (118354471): gamma-aminobutyric acid receptor subunit beta-2 isoform X1 [K05181]
  GABRD (112646985): gamma-aminobutyric acid receptor subunit delta isoform X1 [K05184]
  GABRE (112668414): gamma-aminobutyric acid receptor subunit epsilon [K05185]
  GABRG2 (112651493): gamma-aminobutyric acid receptor subunit gamma-2 isoform X1 [K05186]
  GABRG1 (112652208): gamma-aminobutyric acid receptor subunit gamma-1 isoform X1 [K05186]
  GABRG3 (112653265): gamma-aminobutyric acid receptor subunit gamma-3 isoform X1 [K05186]
  GABRP (112651639): gamma-aminobutyric acid receptor subunit pi isoform X1 [K05189]
  GABRR3 (112641043): LOW QUALITY PROTEIN: gamma-aminobutyric acid receptor subunit rho-3 [K05190]
  GABRR1 (112658318): gamma-aminobutyric acid receptor subunit rho-1 isoform X2 [K05190]
  112658606: gamma-aminobutyric acid receptor subunit rho-2 [K05190]
  GABRQ (112668412): gamma-aminobutyric acid receptor subunit theta [K05192]
  GRIA1 (112651162): glutamate receptor 1 isoform X2 [K05197]
  GRIA2 (112654419): glutamate receptor 2 isoform X1 [K05198]
  GRIA3 (112649055): glutamate receptor 3 isoform X1 [K05199]
  GRIA4 (112671422): glutamate receptor 4 isoform X1 [K05200]
  GRIN1 (112677485): glutamate receptor ionotropic, NMDA 1 isoform X1 [K05208]
  GRIN2A (112640386): glutamate receptor ionotropic, NMDA 2A [K05209]
  GRIN2B (112665422): glutamate receptor ionotropic, NMDA 2B isoform X1 [K05210]
  GRIN2C (112672773): glutamate receptor ionotropic, NMDA 2C isoform X1 [K05211]
  GRIN2D (112645204): glutamate receptor ionotropic, NMDA 2D isoform X1 [K05212]
  GRIN3A (112650030): glutamate receptor ionotropic, NMDA 3A isoform X1 [K05213]
  GRIN3B (112666165): glutamate receptor ionotropic, NMDA 3B [K05214]
  SLC17A7 (112645151): MFS transporter, ACS family, solute carrier family 17 (sodium-dependent inorganic phosphate cotransporter), member 6/7/8 [K12302]
  SLC17A8 (112654319): MFS transporter, ACS family, solute carrier family 17 (sodium-dependent inorganic phosphate cotransporter), member 6/7/8 [K12302]
  SLC17A6 (112667760): MFS transporter, ACS family, solute carrier family 17 (sodium-dependent inorganic phosphate cotransporter), member 6/7/8 [K12302]
  SLC32A1 (112673943): solute carrier family 32 (vesicular inhibitory amino acid transporter) [K15015]
